Pathway: Vancomycin resistance - Xanthomonas sp. ISO98C4
KEGG pathway xan01502
Organism: Xanthomonas sp. ISO98C4 (Prokaryotes > Bacteria > other Gammaproteobacteria > Xanthomonas)
Derived from the reference map by orthology, which does not show that the pathway is active here.
Only part of this genome's gene assignments is listed here.
Class: Human Diseases > Drug resistance: antimicrobial

Vancomycin (VCM) is a glycopeptide antibiotic agent that inhibits the synthesis of peptidolgycan in the production of bacterial cell walls. It is active in most Gram-positive bacteria and acts by binding to the D-Ala-D-Ala C-terminus of pentapeptide, thus blocking the addition of subunits to the peptidoglycan backbone. The resistance to VCM was first described among enterococci in the late 1980s in Europe. Subsequently, vancomycin-resistant enteococci (VRE) have been observed in many countries. The genes encoding resistance are carried on plasmids that can tranfer themselves from cell to cell and on tranponsons that can jump from plamids to the chromosome. Up to now, at least six resistance operon types are characterized, namely VanA, VanB, VanC, VanD, VanE and VanG. The VanA and VanB operons are detected on plasmids or in the chromosome, whereas the rest are found in the chromosome. In addition, Streptomyces, which is non-pathogenic, non-glycopeptide-producing actinomycete, also shows high-level resistance to VCM. In Streptomyces, novel genes (vanK and vanJ) are characterized with no counterparts found in the resistance clusters of pathogenic bacteria. The expression of vancomycin resistance pathway is induced by the VanS-VanR two component system, and D-Ala-D-Lac or D-Ala-D-Ser dipsipeptides are formed in place of D-Ala-D-Ala dipeptide. Thus, VCM cannot bind to pentadepsipeptide[D-Lac] or pentadepsipeptide[D-Ser]. The D-Ala-D-Lac variation shows high levels of resistance to VCM, especially in VanA type, wheras the D-Ala-D-Ser variation shows low levels of resistance. The modified pepidoglycan can interact with cross-linking enzymes (PBPs), thus cell wall is successfully formed.

Genes
* alr (AC801_18505): alanine racemase [K01775; EC 5.1.1.1]
* AC801_04045: D-alanine--D-alanine ligase [K01921; EC 6.3.2.4]
* AC801_04020: UDP-N-acetylmuramoylalanyl-D-glutamyl-2,6-diaminopimelate--D-alanyl-D-alanine ligase [K01929; EC 6.3.2.10]
* AC801_06120: peptidase [K07260; EC 3.4.17.14]
